NAD metabolism in Mycobacterium abscessus 6G 0125 R
Subsystem of AGORA2 Mycobacterium abscessus 6G 0125 R, a genome-scale metabolic model of Mycobacterium abscessus 6G 0125 R, version 2.01. It holds 16 reactions and 17 genes.
Reactions are grouped by the subsystem they have in other AGORA2 strains.

reaction | equation | compartment | EC | gene rule | PMID
L-aspartate oxidase | L-aspartate + H2O + O2 -> Hydrogen peroxide + Ammonium + Oxaloacetate | cytoplasm | 1.4.3.16 | HJ83_RS16290 | -
L-aspartate oxidase | L-aspartate + Fumarate -> H+ + Iminoaspartate + Succinate | cytoplasm | 1.4.3.16 | - | -
quinolinate synthase | Dihydroxyacetone phosphate + Iminoaspartate -> 2 H2O + phosphate + quinolinate(2-) | cytoplasm | 4.1.99.- | 1001740.3.1734.peg | -
Nicotinate-Nucleotide Diphosphorylase (Carboxylating) | 2 H+ + 5-Phospho-alpha-D-ribose 1-diphosphate + quinolinate(2-) -> CO2 + Nicotinate D-ribonucleotide + Diphosphate | cytoplasm | 2.4.2.19 | 1001740.3.1732.peg | -
Nicotinate-Nucleotide Adenylyltransferase | ATP + H+ + Nicotinate D-ribonucleotide -> Deamino-NAD+ + Diphosphate | cytoplasm | 2.7.7.1, 2.7.7.18 | 1001740.3.678_4.peg | -
NAD synthase (nh3) | ATP + Deamino-NAD+ + Ammonium -> AMP + H+ + NAD+ + Diphosphate | cytoplasm | 6.3.1.5, 6.3.5.1 | 1001740.3.2499.peg | -
Nicotinate-nucleotide dimethylbenzimidazole phosphoribosyltransferase | 5,6-Dimethylbenzimidazole + Nicotinate D-ribonucleotide -> N1-(5-Phospho-alpha-D-ribosyl)-5,6-dimethylbenzimidazole + H+ + Nicotinate | cytoplasm | 2.4.2.21 | HJ83_RS19765 | -
NAPRTase | H+ + Nicotinate + 5-Phospho-alpha-D-ribose 1-diphosphate -> Nicotinate D-ribonucleotide + Diphosphate | cytoplasm | 2.4.2.11 | HJ83_RS22020 | -
nucleotide phosphatase | H+ + Nicotinate + alpha-D-Ribose 1-phosphate <-> Nicotinate D-ribonucleoside + phosphate | cytoplasm | 2.4.2.1 | HJ83_RS11375 | -
L-aspartate oxidase | L-aspartate + O2 -> Hydrogen peroxide + H+ + Iminoaspartate | cytoplasm | 1.4.3.16 | 1001740.3.1733.peg | -
NAD Kinase | ATP + NAD+ -> ADP + H+ + NADP+ | cytoplasm | 2.7.1.23 | HJ83_RS17775 | -
NAD kinase (dTTP) | dTTP + NAD+ -> dTDP + H+ + NADP+ | cytoplasm | 2.7.1.23 | HJ83_RS17775 | -
Purine-Nucleoside Phosphorylase | phosphate + N-Ribosylnicotinamide <-> H+ + Nicotinamide + alpha-D-Ribose 1-phosphate | cytoplasm | 2.4.2.-, 2.4.2.1 | HJ83_RS11375 | -
nicotinamidase | H2O + Nicotinamide -> Nicotinate + Ammonium | cytoplasm | 3.5.1.19 | HJ83_RS16830 or HJ83_RS20265 or HJ83_RS22030 | -
NAD(P) transhydrogenase (B-specific) | NAD+ + NADPH <-> NADH + NADP+ | cytoplasm | 1.6.1.1 | HJ83_RS14495 or HJ83_RS06805 or HJ83_RS06810 or HJ83_RS06815 | -
NAD(P) transhydrogenase | 2 H+ [extracellular] + NADH [cytoplasm] + NADP+ [cytoplasm] -> 2 H+ [cytoplasm] + NAD+ [cytoplasm] + NADPH [cytoplasm] | several | 1.6.1.1 | ((HJ83_RS06805 or HJ83_RS06810) and HJ83_RS06815) or HJ83_RS14495 | -

Genes: HJ83_RS16290, 1001740.3.1733.peg, HJ83_RS17775, 1001740.3.2499.peg, HJ83_RS22020, HJ83_RS16830, HJ83_RS20265, HJ83_RS22030, 1001740.3.678_4.peg, HJ83_RS19765, 1001740.3.1732.peg, HJ83_RS11375, 1001740.3.1734.peg, HJ83_RS14495, HJ83_RS06805, HJ83_RS06810, HJ83_RS06815